One subsystem of Path2Models BMID000000141090, a genome-scale metabolic model of Blattabacterium sp. subsp. Blattella germanica (strain Bge): 1 reaction and 4 genes.
The model assigns no subsystems; reactions are grouped by the KEGG pathway of their KEGG reaction, so a group may be only a fragment of its pathway. Arrows are two-way because the pipeline did not curate directions.

- H(+) + malonyl-CoA(5-) + ADP + phosphate ⇌ acetyl-CoA(4-) + ATP + bicarbonate in the intracellular. Acetyl-CoA:carbon-dioxide ligase (ADP-forming) (EC 6.4.1.2), encoded by BLBBGE_154 or BLBBGE_477 or BLBBGE_516 or BLBBGE_517.

Subsystem: Aflatoxin biosynthesis